Fatty acid activation in Mobiluncus curtisii ATCC 43063
Subsystem of EMBL GEMs Mobiluncus curtisii ATCC 43063, a genome-scale metabolic model of Mobiluncus curtisii ATCC 43063. It holds 3 reactions and 3 genes.
The model file names no subsystems; reactions are grouped by the subsystem or pathway that their identifiers have in BiGG, VMH, KEGG or MetaCyc, so a group may be only a fragment of its pathway.

- ATP + CoA + Hexadecanoate (n-C16:0) => AMP + Palmitoyl-CoA (n-C16:0CoA) + Diphosphate in the cytosol. Fatty acid  CoA ligase  hexadecanoate (EC 6.2.1.3), encoded by HMPREF0573_RS07975 or WP_013188543.1 or HMPREF0573_RS07655.
- ATP + CoA + Hexadecenoate (n-C16:1) => AMP + Hexadecenoyl-CoA (n-C16:1CoA) + Diphosphate in the cytosol. Fatty acid  CoA ligase  hexadecenoate, encoded by HMPREF0573_RS07655.
- ATP + CoA + Octadecenoate (n-C18:1) => AMP + Octadecenoyl-CoA (n-C18:1CoA) + Diphosphate in the cytosol. Fatty acid  CoA ligase  octadecenoate, encoded by HMPREF0573_RS07655.